Glycerophospholipid metabolism in Enterobacter asburiae LF7a (part 1 of 2)
Subsystem of AGORA 1.03 Enterobacter asburiae LF7a, a genome-scale metabolic model of Enterobacter asburiae LF7a. It holds 192 reactions and 27 genes.

1. 14-methyl-hexa-decanoyl-ACP[acyl-carrier-protein] transferase
   14-methyl-hexa-decanoyl-ACP + CoA ⇌ acyl carrier protein + fa12coa,Anteiso-C17:0 CoA Anteisoheptadecanoyl-CoA  (cytosol)
   Genes: g.27062.CDS.1905

2. 2-methylbutanoyl-CoA[acyl-carrier-protein] transferase
   2-methylbutanoyl-CoA(4-) + acyl carrier protein ⇌ 2-methylbutanoyl-ACP,2-methylbutyryl-ACP + CoA  (cytosol)
   Genes: g.27062.CDS.1905

3. 12-methyl-tetra-decanoyl-ACP[acyl-carrier-protein] transferase
   12-methyl-tetra-decanoyl-ACP + CoA ⇌ acyl carrier protein + fa4coa,Anteiso-C15:0 CoA Anteisopentadecanoyl-CoA  (cytosol)
   Genes: g.27062.CDS.1905

4. 2-methylpropionyl-CoA[acyl-carrier-protein] transferase
   acyl carrier protein + isobutyryl-CoA(4-) ⇌ 2-methylpropionyl-ACP,isobutyryl-ACP + CoA  (cytosol)
   Genes: g.27062.CDS.1905

5. 14-methyl-pentadecanoyl-ACP[acyl-carrier-protein] transferase
   14-methyl-pentadecanoyl-ACP + CoA ⇌ acyl carrier protein + fa6coa,Iso-C16:0 CoA Isohexadecanoyl-CoA  (cytosol)
   Genes: g.27062.CDS.1905

6. 15-methyl-hexa-decanoyl-ACP[acyl-carrier-protein] transferase
   15-methyl-hexa-decanoyl-ACP + CoA ⇌ acyl carrier protein + fa11coa, Iso-C17:0 CoA Isoheptadecanoyl-CoA  (cytosol)
   Genes: g.27062.CDS.1905

7. 13-methyl-tetra-decanoyl-ACP[acyl-carrier-protein] transferase
   13-methyl-tetra-decanoyl-ACP + CoA ⇌ acyl carrier protein + fa3coa,Iso-C15:0 CoA Isopentadecanoyl-CoA  (cytosol)
   Genes: g.27062.CDS.1905

8. 12-methyl-tridecanoyl-ACP[acyl-carrier-protein] transferase
   12-methyl-tridecanoyl-ACP + CoA ⇌ acyl carrier protein + fa1coa,Iso-C14:0 CoA Isotetradecanoyl-CoA  (cytosol)
   Genes: g.27062.CDS.1905

9. 3-methylbutanoyl-CoA[acyl-carrier-protein] transferase
   acyl carrier protein + Isovaleryl-CoA ⇌ 3-methylbutanoyl-ACP,isovaleryl-ACP + CoA  (cytosol)
   Genes: g.27062.CDS.1905

10. hexadecanoyl-ACP[acyl-carrier-protein] transferase
   CoA + Palmitoyl-ACP (n-C16:0ACP) ⇌ acyl carrier protein + Palmitoyl-CoA (n-C16:0CoA)  (cytosol)
   Genes: g.27062.CDS.1905

11. stearyl-ACP[acyl-carrier-protein] transferase
   CoA + Octadecanoyl-ACP (n-C18:0ACP) ⇌ acyl carrier protein + Stearoyl-CoA (n-C18:0CoA)  (cytosol)
   Genes: g.27062.CDS.1905

12. tetradecanoyl-ACP[acyl-carrier-protein] transferase
   CoA + Myristoyl-ACP (n-C14:0ACP) ⇌ acyl carrier protein + Tetradecanoyl-CoA (n-C14:0CoA)  (cytosol)
   Genes: g.27062.CDS.1905

13. myristoyl-1-acylglycerol-3-phosphate O-acyltransferase
   1-tetradecanoyl-sn-glycerol 3-phosphate + Tetradecanoyl-CoA (n-C14:0CoA) → CoA + 1,2-ditetradecanoyl-sn-glycerol 3-phosphate  (cytosol)
   Genes: g.27062.CDS.3958

14. CDP-diacylglycerol synthetase (n-C14:0), EC 2.7.7.41
   CTP + H+ + 1,2-ditetradecanoyl-sn-glycerol 3-phosphate → CDP-1,2-ditetradecanoylglycerol + Diphosphate  (cytosol)
   Genes: g.27062.CDS.614

15. CDP-Diacylglycerol pyrophostatase (n-C14:0), EC 3.6.1.26
   CDP-1,2-ditetradecanoylglycerol + H2O → CMP + 2 H+ + 1,2-ditetradecanoyl-sn-glycerol 3-phosphate  (cytosol)
   Genes: g.27062.CDS.4259

16. Phosphatidylglycerol synthase (n-C14:0)
   CDP-1,2-ditetradecanoylglycerol + Glycerol 3-phosphate → CMP + H+ + Phosphatidylglycerophosphate (ditetradecanoyl, n-C14:0)  (cytosol)
   Genes: g.27062.CDS.2570

17. phosphatidylglycerol phosphate phosphatase (n-C14:0)
   H2O + Phosphatidylglycerophosphate (ditetradecanoyl, n-C14:0) → Phosphatidylglycerol (ditetradecanoyl, n-C14:0) + phosphate  (cytosol)
   Genes: g.27062.CDS.2411

18. myristoyl-cardiolipin synthase
   2 Phosphatidylglycerol (ditetradecanoyl, n-C14:0) ⇌ cardiolipin (tetratetradecanoyl, n-C14:0) + Glycerol  (cytosol)
   Genes: g.27062.CDS.2771 or g.27062.CDS.1835

19. palmitoyl-cardiolipin synthase
   2 Phosphatidylglycerol (dihexadecanoyl, n-C16:0) ⇌ cardiolipin (tetrahexadecanoyl, n-C16:0) + Glycerol  (cytosol)
   Genes: g.27062.CDS.1835 or g.27062.CDS.2771

20. stearoyl-cardiolipin synthase
   2 Phosphatidylglycerol (dioctadecanoyl, n-C18:0) ⇌ cardiolipin (tetraoctadecanoyl, n-C18:0) + Glycerol  (cytosol)
   Genes: g.27062.CDS.2771 or g.27062.CDS.1835

21. anteisopentadecanoyl-cardiolipin synthase
   2 Phosphatidylglycerol (12-methyl-tetradecanoyl, anteiso-C15) ⇌ cardiolipin (12-methyl-tetradecanoyl, anteiso-C15) + Glycerol  (cytosol)
   Genes: g.27062.CDS.1835 or g.27062.CDS.2771

22. anteisoheptadecanoyl-cardiolipin synthase
   2 Phosphatidylglycerol (14-methyl-hexadecanoyl, anteiso-C17) ⇌ cardiolipin (14-methyl-hexadecanoyl, anteiso-C17) + Glycerol  (cytosol)
   Genes: g.27062.CDS.2771 or g.27062.CDS.1835

23. isotetradecanoyl-cardiolipin synthase
   2 Phosphatidylglycerol (12-methyltridecanoyl, iso-C14) ⇌ cardiolipin (12-methyl-tridecanoyl, iso-C14) + Glycerol  (cytosol)
   Genes: g.27062.CDS.2771 or g.27062.CDS.1835

24. isopentadecanoyl-cardiolipin synthase
   2 Phosphatidylglycerol (13-methyltetradecanoyl, iso-C15) ⇌ cardiolipin (13-methyl-tetradecanoyl, iso-C15) + Glycerol  (cytosol)
   Genes: g.27062.CDS.1835 or g.27062.CDS.2771

25. isohexadecanoyl-cardiolipin synthase
   2 Phosphatidylglycerol (14-methylpentadecanoyl, iso-C16) ⇌ cardiolipin (14-methyl-pentadecanoyl, iso-C16) + Glycerol  (cytosol)
   Genes: g.27062.CDS.2771 or g.27062.CDS.1835

26. isoheptadecanoyl-cardiolipin synthase
   2 Phosphatidylglycerol (15-methyl-hexadecanoyl, iso-C17) ⇌ cardiolipin (15-methyl-hexadecanoyl, iso-C17) + Glycerol  (cytosol)
   Genes: g.27062.CDS.2771 or g.27062.CDS.1835

27. Glycerol dehydrogenase, EC 1.1.1.6
   Glycerol + NAD+ → glycerone + H+ + NADH  (cytosol)
   Genes: (g.27062.CDS.4604 or g.27062.CDS.1002) or (g.27062.CDS.4604 or g.27062.CDS.1002)

28. dihydroxyacetone kinase, EC 2.7.1.29
   ATP + glycerone → ADP + Dihydroxyacetone phosphate + H+  (cytosol)
   Genes: g.27062.CDS.4622

29. Alkaline Phosphatase, EC 3.1.3, 3.1.3.1, 3.1.3.2
   Dihydroxyacetone phosphate + H2O → glycerone + phosphate  (cytosol)
   Genes: g.27062.CDS.1474

30. Glycerol-3-Phosphate Dehydrogenase (NAD), EC 1.1.1.8, 1.1.1.94
   Glycerol 3-phosphate + NAD+ ⇌ Dihydroxyacetone phosphate + H+ + NADH  (cytosol)
   Genes: g.27062.CDS.387 or g.27062.CDS.387

31. glycerol-3-phosphate dehydrogenase (NADP), EC 1.1.1.94
   Glycerol 3-phosphate + NADP+ ⇌ Dihydroxyacetone phosphate + H+ + NADPH  (cytosol)
   Genes: g.27062.CDS.387 or g.27062.CDS.387

32. Glycerol Kinase, EC 2.7.1.30
   ATP + Glycerol → ADP + Glycerol 3-phosphate + H+  (cytosol)
   Genes: g.27062.CDS.4500

33. glycerol-3-phosphate acyltransferase (C12:0), EC 2.3.1.15
   Dodecanoyl-ACP (n-C12:0ACP) + Glycerol 3-phosphate → 1-acyl-sn-glycerol 3-phosphate(2-) + acyl carrier protein  (cytosol)
   Genes: g.27062.CDS.308 or (g.27062.CDS.1158 and g.27062.CDS.3013)

34. 1-tetradecanoyl-sn-glycerol 3-phosphate O-acyltransferase (n-C12:0), EC 2.3.1.51
   1-acyl-sn-glycerol 3-phosphate(2-) + Dodecanoyl-ACP (n-C12:0ACP) → acyl carrier protein + 1,2-didodecanoyl-sn-glycerol 3-phosphate  (cytosol)
   Genes: g.27062.CDS.3958

35. CDP-diacylglycerol synthetase (n-C12:0), EC 2.7.7.41
   CTP + H+ + 1,2-didodecanoyl-sn-glycerol 3-phosphate → CDP-1,2-didodecanoylglycerol + Diphosphate  (cytosol)
   Genes: g.27062.CDS.614

36. CDP-Diacylglycerol pyrophostatase (n-C12:0), EC 3.6.1.26
   CDP-1,2-didodecanoylglycerol + H2O → CMP + 2 H+ + 1,2-didodecanoyl-sn-glycerol 3-phosphate  (cytosol)
   Genes: g.27062.CDS.4259

37. Phosphatidylglycerol synthase (n-C12:0), EC 2.7.8.5
   CDP-1,2-didodecanoylglycerol + Glycerol 3-phosphate → CMP + H+ + Phosphatidylglycerophosphate (didodecanoyl, n-C12:0)  (cytosol)
   Genes: g.27062.CDS.2570

38. phosphatidylglycerol phosphate phosphatase (n-C14:0), EC 3.1.3.27
   H2O + Phosphatidylglycerophosphate (didodecanoyl, n-C12:0) → Phosphatidylglycerol (didodecanoyl, n-C12:0) + phosphate  (cytosol)
   Genes: g.27062.CDS.2411

39. Phosphatidylserine syntase (n-C12:0), EC 2.7.8.8
   CDP-1,2-didodecanoylglycerol + L-serine → CMP + H+ + phosphatidylserine (didodecanoyl, n-C12:0)  (cytosol)
   Genes: g.27062.CDS.3962

40. Phosphatidylserine decarboxylase (n-C12:0), EC 4.1.1.65
   H+ + phosphatidylserine (didodecanoyl, n-C12:0) → CO2 + phosphatidylethanolamine (didodecanoyl, n-C12:0)  (cytosol)
   Genes: g.27062.CDS.342

41. Lysophospholipase L1 (2-acylglycerophosphotidate, n-C12:0)
   1-acyl-sn-glycerol 3-phosphate(2-) + H2O → laurate + Glycerol 3-phosphate + H+  (cytosol)
   Genes: g.27062.CDS.4302

42. glycerol-3-phosphate acyltransferase (C14:0), EC 2.3.1.15
   Glycerol 3-phosphate + Myristoyl-ACP (n-C14:0ACP) → 1-tetradecanoyl-sn-glycerol 3-phosphate + acyl carrier protein  (cytosol)
   Genes: g.27062.CDS.308 or (g.27062.CDS.3013 and g.27062.CDS.1158)

43. 1-tetradecanoyl-sn-glycerol 3-phosphate O-acyltransferase (n-C14:0), EC 2.3.1.51
   1-tetradecanoyl-sn-glycerol 3-phosphate + Myristoyl-ACP (n-C14:0ACP) → acyl carrier protein + 1,2-ditetradecanoyl-sn-glycerol 3-phosphate  (cytosol)
   Genes: g.27062.CDS.3958

44. Lysophospholipase L1 (2-acylglycerophosphotidate, n-C14:0)
   1-tetradecanoyl-sn-glycerol 3-phosphate + H2O → Glycerol 3-phosphate + H+ + tetradecanoate (n-C14:0)  (cytosol)
   Genes: g.27062.CDS.4302

45. glycerol-3-phosphate acyltransferase (C14:1), EC 2.3.1.15
   Glycerol 3-phosphate + cis-tetradec-7-enoyl-[acyl-carrier protein] (n-C14:1) → 1-tetradec-7-enoyl-sn-glycerol 3-phosphate + acyl carrier protein  (cytosol)
   Genes: g.27062.CDS.308 or (g.27062.CDS.1158 and g.27062.CDS.3013)

46. 1-tetradec-7-enoyl-sn-glycerol 3-phosphate O-acyltransferase (n-C14:1), EC 2.3.1.51
   1-tetradec-7-enoyl-sn-glycerol 3-phosphate + cis-tetradec-7-enoyl-[acyl-carrier protein] (n-C14:1) → acyl carrier protein + 1,2-ditetradec-7-enoyl-sn-glycerol 3-phosphate  (cytosol)
   Genes: g.27062.CDS.3958

47. CDP-diacylglycerol synthetase (n-C14:1), EC 2.7.7.41
   CTP + H+ + 1,2-ditetradec-7-enoyl-sn-glycerol 3-phosphate → CDP-1,2-ditetradec-7-enoylglycerol + Diphosphate  (cytosol)
   Genes: g.27062.CDS.614

48. CDP-Diacylglycerol pyrophostatase (n-C14:1), EC 3.6.1.26
   CDP-1,2-ditetradec-7-enoylglycerol + H2O → CMP + 2 H+ + 1,2-ditetradec-7-enoyl-sn-glycerol 3-phosphate  (cytosol)
   Genes: g.27062.CDS.4259

49. Phosphatidylglycerol synthase (n-C14:1)
   CDP-1,2-ditetradec-7-enoylglycerol + Glycerol 3-phosphate → CMP + H+ + Phosphatidylglycerophosphate (ditetradec-7-enoyl, n-C14:1)  (cytosol)
   Genes: g.27062.CDS.2570

50. phosphatidylglycerol phosphate phosphatase (n-C14:1)
   H2O + Phosphatidylglycerophosphate (ditetradec-7-enoyl, n-C14:1) → Phosphatidylglycerol (ditetradec-7-enoyl, n-C14:1) + phosphate  (cytosol)
   Genes: g.27062.CDS.2411

51. Phosphatidylserine syntase (n-C14:1)
   CDP-1,2-ditetradec-7-enoylglycerol + L-serine → CMP + H+ + phosphatidylserine (ditetradec-7-enoyl, n-C14:1)  (cytosol)
   Genes: g.27062.CDS.3962

52. Phosphatidylserine decarboxylase (n-C14:1)
   H+ + phosphatidylserine (ditetradec-7-enoyl, n-C14:1) → CO2 + phosphatidylethanolamine (ditetradec-7-enoyl, n-C14:1)  (cytosol)
   Genes: g.27062.CDS.342

53. Lysophospholipase L1 (2-acylglycerophosphotidate, n-C14:1)
   1-tetradec-7-enoyl-sn-glycerol 3-phosphate + H2O → Glycerol 3-phosphate + H+ + tetradecenoate (n-C14:1)  (cytosol)
   Genes: g.27062.CDS.4302

54. glycerol-3-phosphate acyltransferase (C16:0), EC 2.3.1.15
   Glycerol 3-phosphate + Palmitoyl-ACP (n-C16:0ACP) → 1-hexadecanoyl-sn-glycerol 3-phosphate + acyl carrier protein  (cytosol)
   Genes: g.27062.CDS.308 or (g.27062.CDS.1158 and g.27062.CDS.3013)

55. palmitoyl-1-acylglycerol-3-phosphate O-acyltransferase
   1-hexadecanoyl-sn-glycerol 3-phosphate + Palmitoyl-CoA (n-C16:0CoA) → CoA + 1,2-dihexadecanoyl-sn-glycerol 3-phosphate  (cytosol)
   Genes: g.27062.CDS.3958

56. CDP-diacylglycerol synthetase (n-C16:0), EC 2.7.7.41
   CTP + H+ + 1,2-dihexadecanoyl-sn-glycerol 3-phosphate → CDP-1,2-dihexadecanoylglycerol + Diphosphate  (cytosol)
   Genes: g.27062.CDS.614

57. CDP-Diacylglycerol pyrophostatase (n-C16:0), EC 3.6.1.26
   CDP-1,2-dihexadecanoylglycerol + H2O → CMP + 2 H+ + 1,2-dihexadecanoyl-sn-glycerol 3-phosphate  (cytosol)
   Genes: g.27062.CDS.4259

58. Phosphatidylglycerol synthase (n-C16:0), EC 2.7.8.5
   CDP-1,2-dihexadecanoylglycerol + Glycerol 3-phosphate → CMP + H+ + Phosphatidylglycerophosphate (dihexadecanoyl, n-C16:0)  (cytosol)
   Genes: g.27062.CDS.2570

59. phosphatidylglycerol phosphate phosphatase (n-C16:0), EC 3.1.3.27
   H2O + Phosphatidylglycerophosphate (dihexadecanoyl, n-C16:0) → Phosphatidylglycerol (dihexadecanoyl, n-C16:0) + phosphate  (cytosol)
   Genes: g.27062.CDS.2411

60. Phosphatidylserine syntase (n-C16:0), EC 2.7.8.8
   CDP-1,2-dihexadecanoylglycerol + L-serine → CMP + H+ + phosphatidylserine (dihexadecanoyl, n-C16:0)  (cytosol)
   Genes: g.27062.CDS.3962

61. Phosphatidylserine decarboxylase (n-C16:0), EC 4.1.1.65
   H+ + phosphatidylserine (dihexadecanoyl, n-C16:0) → CO2 + phosphatidylethanolamine (dihexadecanoyl, n-C16:0)  (cytosol)
   Genes: g.27062.CDS.342

62. 1-hexadecanoyl-sn-glycerol 3-phosphate O-acyltransferase (n-C16:0), EC 2.3.1.51
   1-hexadecanoyl-sn-glycerol 3-phosphate + Palmitoyl-ACP (n-C16:0ACP) → acyl carrier protein + 1,2-dihexadecanoyl-sn-glycerol 3-phosphate  (cytosol)
   Genes: g.27062.CDS.3958

63. Lysophospholipase L1 (2-acylglycerophosphotidate, n-C16:0)
   1-hexadecanoyl-sn-glycerol 3-phosphate + H2O → Glycerol 3-phosphate + H+ + Hexadecanoate (n-C16:0)  (cytosol)
   Genes: g.27062.CDS.4302

64. glycerol-3-phosphate acyltransferase (C16:1), EC 2.3.1.15
   Glycerol 3-phosphate + cis-hexadec-9-enoyl-[acyl-carrier protein] (n-C16:1) → 1-hexadec-9-enoyl-sn-glycerol 3-phosphate + acyl carrier protein  (cytosol)
   Genes: g.27062.CDS.308 or (g.27062.CDS.1158 and g.27062.CDS.3013)

65. 1-hexadec-7-enoyl-sn-glycerol 3-phosphate O-acyltransferase (n-C16:1), EC 2.3.1.51
   1-hexadec-9-enoyl-sn-glycerol 3-phosphate + cis-hexadec-9-enoyl-[acyl-carrier protein] (n-C16:1) → acyl carrier protein + 1,2-dihexadec-9-enoyl-sn-glycerol 3-phosphate  (cytosol)
   Genes: g.27062.CDS.3958

66. CDP-diacylglycerol synthetase (n-C16:1), EC 2.7.7.41
   CTP + H+ + 1,2-dihexadec-9-enoyl-sn-glycerol 3-phosphate → CDP-1,2-dihexadec-9-enoylglycerol + Diphosphate  (cytosol)
   Genes: g.27062.CDS.614

67. CDP-Diacylglycerol pyrophostatase (n-C16:1), EC 3.6.1.26
   CDP-1,2-dihexadec-9-enoylglycerol + H2O → CMP + 2 H+ + 1,2-dihexadec-9-enoyl-sn-glycerol 3-phosphate  (cytosol)
   Genes: g.27062.CDS.4259

68. Phosphatidylglycerol synthase (n-C16:1), EC 2.7.8.5
   CDP-1,2-dihexadec-9-enoylglycerol + Glycerol 3-phosphate → CMP + H+ + Phosphatidylglycerophosphate (dihexadec-9-enoyl, n-C16:1)  (cytosol)
   Genes: g.27062.CDS.2570

69. phosphatidylglycerol phosphate phosphatase (n-C16:1), EC 3.1.3.27
   H2O + Phosphatidylglycerophosphate (dihexadec-9-enoyl, n-C16:1) → Phosphatidylglycerol (dihexadec-9-enoyl, n-C16:1) + phosphate  (cytosol)
   Genes: g.27062.CDS.2411

70. Phosphatidylserine syntase (n-C16:1), EC 2.7.8.8
   CDP-1,2-dihexadec-9-enoylglycerol + L-serine → CMP + H+ + phosphatidylserine (dihexadec-9-enoyl, n-C16:1)  (cytosol)
   Genes: g.27062.CDS.3962

71. Phosphatidylserine decarboxylase (n-C16:1), EC 4.1.1.65
   H+ + phosphatidylserine (dihexadec-9-enoyl, n-C16:1) → CO2 + phosphatidylethanolamine (dihexadec-9enoyl, n-C16:1)  (cytosol)
   Genes: g.27062.CDS.342

72. Lysophospholipase L1 (2-acylglycerophosphotidate, n-C16:1)
   1-hexadec-9-enoyl-sn-glycerol 3-phosphate + H2O → Glycerol 3-phosphate + H+ + Hexadecenoate (n-C16:1)  (cytosol)
   Genes: g.27062.CDS.4302

73. glycerol-3-phosphate acyltransferase (C18:0), EC 2.3.1.15
   Glycerol 3-phosphate + Octadecanoyl-ACP (n-C18:0ACP) → 1-octadecanoyl-sn-glycerol 3-phosphate + acyl carrier protein  (cytosol)
   Genes: g.27062.CDS.308 or (g.27062.CDS.3013 and g.27062.CDS.1158)

74. stearoyl-1-acylglycerol-3-phosphate O-acyltransferase
   1-octadecanoyl-sn-glycerol 3-phosphate + Stearoyl-CoA (n-C18:0CoA) → CoA + 1,2-dioctadecanoyl-sn-glycerol 3-phosphate  (cytosol)
   Genes: g.27062.CDS.3958

75. CDP-diacylglycerol synthetase (n-C18:0), EC 2.7.7.41
   CTP + H+ + 1,2-dioctadecanoyl-sn-glycerol 3-phosphate → CDP-1,2-dioctadecanoylglycerol + Diphosphate  (cytosol)
   Genes: g.27062.CDS.614

76. CDP-Diacylglycerol pyrophostatase (n-C18:0), EC 3.6.1.26
   CDP-1,2-dioctadecanoylglycerol + H2O → CMP + 2 H+ + 1,2-dioctadecanoyl-sn-glycerol 3-phosphate  (cytosol)
   Genes: g.27062.CDS.4259

77. Phosphatidylglycerol synthase (n-C18:0), EC 2.7.8.5
   CDP-1,2-dioctadecanoylglycerol + Glycerol 3-phosphate → CMP + H+ + Phosphatidylglycerophosphate (dioctadecanoyl, n-C18:0)  (cytosol)
   Genes: g.27062.CDS.2570

78. phosphatidylglycerol phosphate phosphatase (n-C18:0), EC 3.1.3.27
   H2O + Phosphatidylglycerophosphate (dioctadecanoyl, n-C18:0) → Phosphatidylglycerol (dioctadecanoyl, n-C18:0) + phosphate  (cytosol)
   Genes: g.27062.CDS.2411

79. Phosphatidylserine syntase (n-C18:0), EC 2.7.8.8
   CDP-1,2-dioctadecanoylglycerol + L-serine → CMP + H+ + phosphatidylserine (dioctadecanoyl, n-C18:0)  (cytosol)
   Genes: g.27062.CDS.3962

80. Phosphatidylserine decarboxylase (n-C18:0), EC 4.1.1.65
   H+ + phosphatidylserine (dioctadecanoyl, n-C18:0) → CO2 + phosphatidylethanolamine (dioctadecanoyl, n-C18:0)  (cytosol)
   Genes: g.27062.CDS.342

81. 1-octadecanoyl-sn-glycerol 3-phosphate O-acyltransferase (n-C18:0), EC 2.3.1.51
   1-octadecanoyl-sn-glycerol 3-phosphate + Octadecanoyl-ACP (n-C18:0ACP) → acyl carrier protein + 1,2-dioctadecanoyl-sn-glycerol 3-phosphate  (cytosol)
   Genes: g.27062.CDS.3958

82. Lysophospholipase L1 (2-acylglycerophosphotidate, n-C18:0)
   1-octadecanoyl-sn-glycerol 3-phosphate + H2O → Glycerol 3-phosphate + H+ + octadecanoate (n-C18:0)  (cytosol)
   Genes: g.27062.CDS.4302

83. glycerol-3-phosphate acyltransferase (C18:1), EC 2.3.1.15
   Glycerol 3-phosphate + cis-octadec-11-enoyl-[acyl-carrier protein] (n-C18:1) → 1-octadec-11-enoyl-sn-glycerol 3-phosphate + acyl carrier protein  (cytosol)
   Genes: g.27062.CDS.308 or (g.27062.CDS.1158 and g.27062.CDS.3013)

84. 1-octadec-7-enoyl-sn-glycerol 3-phosphate O-acyltransferase (n-C18:1), EC 2.3.1.51
   1-octadec-11-enoyl-sn-glycerol 3-phosphate + cis-octadec-11-enoyl-[acyl-carrier protein] (n-C18:1) → acyl carrier protein + 1,2-dioctadec-11-enoyl-sn-glycerol 3-phosphate  (cytosol)
   Genes: g.27062.CDS.3958

85. CDP-diacylglycerol synthetase (n-C18:1), EC 2.7.7.41
   CTP + H+ + 1,2-dioctadec-11-enoyl-sn-glycerol 3-phosphate → CDP-1,2-dioctadec-11-enoylglycerol + Diphosphate  (cytosol)
   Genes: g.27062.CDS.614

86. CDP-Diacylglycerol pyrophostatase (n-C18:1), EC 3.6.1.26
   CDP-1,2-dioctadec-11-enoylglycerol + H2O → CMP + 2 H+ + 1,2-dioctadec-11-enoyl-sn-glycerol 3-phosphate  (cytosol)
   Genes: g.27062.CDS.4259

87. Phosphatidylglycerol synthase (n-C18:1), EC 2.7.8.5
   CDP-1,2-dioctadec-11-enoylglycerol + Glycerol 3-phosphate → CMP + H+ + Phosphatidylglycerophosphate (dioctadec-11-enoyl, n-C18:1)  (cytosol)
   Genes: g.27062.CDS.2570

88. phosphatidylglycerol phosphate phosphatase (n-C18:1), EC 3.1.3.27
   H2O + Phosphatidylglycerophosphate (dioctadec-11-enoyl, n-C18:1) → Phosphatidylglycerol (dioctadec-11-enoyl, n-C18:1) + phosphate  (cytosol)
   Genes: g.27062.CDS.2411

89. Phosphatidylserine syntase (n-C18:1), EC 2.7.8.8
   CDP-1,2-dioctadec-11-enoylglycerol + L-serine → CMP + H+ + phosphatidylserine (dioctadec-11-enoyl, n-C18:1)  (cytosol)
   Genes: g.27062.CDS.3962

90. Phosphatidylserine decarboxylase (n-C18:1), EC 4.1.1.65
   H+ + phosphatidylserine (dioctadec-11-enoyl, n-C18:1) → CO2 + phosphatidylethanolamine (dioctadec-11-enoyl, n-C18:1)  (cytosol)
   Genes: g.27062.CDS.342

91. Lysophospholipase L1 (2-acylglycerophosphotidate, n-C18:1)
   1-octadec-11-enoyl-sn-glycerol 3-phosphate + H2O → Glycerol 3-phosphate + H+ + octadecenoate (n-C18:1)  (cytosol)
   Genes: g.27062.CDS.4302

92. anteisopentadecanoyl-glycerol-3-phosphate O-acyltransferase
   fa4coa,Anteiso-C15:0 CoA Anteisopentadecanoyl-CoA + Glycerol 3-phosphate + H+ → 1-anteisopentadecanoyl-sn-glycerol 3-phosphate (12-methyl-tetradecanoyl, anteiso-C15) + CoA  (cytosol)
   Genes: g.27062.CDS.308 or (g.27062.CDS.3013 and g.27062.CDS.1158)

93. anteisopentadecanoyl-1-acylglycerol-3-phosphate O-acyltransferase
   1-anteisopentadecanoyl-sn-glycerol 3-phosphate (12-methyl-tetradecanoyl, anteiso-C15) + fa4coa,Anteiso-C15:0 CoA Anteisopentadecanoyl-CoA → CoA + H+ + 1,2-dianteisopentadecanoyl-sn-glycerol 3-phosphate (12-methyl-tetradecanoyl, anteiso-C15)  (cytosol)
   Genes: g.27062.CDS.3958

94. anteisopentadecanoyl-phosphatidate cytidylyltransferase
   CTP + H+ + 1,2-dianteisopentadecanoyl-sn-glycerol 3-phosphate (12-methyl-tetradecanoyl, anteiso-C15) → CDP-1,2-dianteisopentadecanoylglycerol (12-methyl-tetradecanoyl, anteiso-C15) + Diphosphate  (cytosol)
   Genes: g.27062.CDS.614

95. anteisopentadecanoyl-CDPdiacylglycerolsn-glycerol-3-phosphate 3-phosphatidyltransferase
   CDP-1,2-dianteisopentadecanoylglycerol (12-methyl-tetradecanoyl, anteiso-C15) + Glycerol 3-phosphate → CMP + H+ + Phosphatidylglycerophosphate (12-methyl-tetradecanoyl, anteiso-C15)  (cytosol)
   Genes: g.27062.CDS.2570

96. anteisopentadecanoyl-Phosphatidylglycerophosphate phosphohydrolase
   H2O + Phosphatidylglycerophosphate (12-methyl-tetradecanoyl, anteiso-C15) → Phosphatidylglycerol (12-methyl-tetradecanoyl, anteiso-C15) + phosphate  (cytosol)
   Genes: g.27062.CDS.2411

97. anteisopentadecanoyl-CDPdiacylglycerol-serine O-phosphatidyltransferase
   CDP-1,2-dianteisopentadecanoylglycerol (12-methyl-tetradecanoyl, anteiso-C15) + L-serine → CMP + H+ + Phosphatidylserine (12-methyl-tetradecanoyl, anteiso-C15)  (cytosol)
   Genes: g.27062.CDS.3962

98. anteisopentadecanoyl-phosphatidylserine decarboxylase
   H+ + Phosphatidylserine (12-methyl-tetradecanoyl, anteiso-C15) → CO2 + Phosphatidylethanolamine (12-methyl-tetradecanoyl, anteiso-C15)  (cytosol)
   Genes: g.27062.CDS.342

99. anteisoheptadecanoyl-glycerol-3-phosphate O-acyltransferase
   fa12coa,Anteiso-C17:0 CoA Anteisoheptadecanoyl-CoA + Glycerol 3-phosphate → 1-anteisoheptadecanoyl-sn-glycerol 3-phosphate (14-methyl-hexadecanoyl, anteiso-C17) + CoA  (cytosol)
   Genes: g.27062.CDS.308 or (g.27062.CDS.1158 and g.27062.CDS.3013)

100. anteisoheptadecanoyl-1-acylglycerol-3-phosphate O-acyltransferase
   1-anteisoheptadecanoyl-sn-glycerol 3-phosphate (14-methyl-hexadecanoyl, anteiso-C17) + fa12coa,Anteiso-C17:0 CoA Anteisoheptadecanoyl-CoA → CoA + 1,2-dianteisoheptadecanoyl-sn-glycerol 3-phosphate (14-methyl-hexadecanoyl, anteiso-C17)  (cytosol)
   Genes: g.27062.CDS.3958